agita_genomic (mishakula-group/Dechloromonas_agitata_GSM): starch degradation I
Organism: an organism or community that the file does not name
4 reactions and 1 gene.

- 6 H2O-e0 + Maltotridecaose-e0 → D-Glucose-e0 + 6 Maltose-e0 in the extracellular. alpha or beta glcosidase (acting on maltotridecaose) (EC 3.2.1.1), encoded by NZ_KI912532_1_1510545_1508647.
- 3 H2O-e0 + Maltooctaose-e0 → 4 Maltose-e0 in the extracellular. alpha or beta glcosidase (acting on maltooctaose) (EC 3.2.1.1), encoded by NZ_KI912532_1_1510545_1508647.
- 2 H2O-e0 + Maltohexaose-e0 → 3 Maltose-e0 in the extracellular. alpha or beta glcosidase (acting on maltohexose) (EC 3.2.1.1), encoded by NZ_KI912532_1_1510545_1508647.
- 5 H2O-e0 + Maltoundecaose-e0 → D-Glucose-e0 + 5 Maltose-e0 in the extracellular. alpha or beta glcosidase (acting on maltoundecaose) (EC 3.2.1.1), encoded by NZ_KI912532_1_1510545_1508647.